# Cardiolipin Biosynthesis CL(14:0/14:0/14:1(9Z)/15:0) (SMP0096179, PW097202)

Organism: Drosophila melanogaster
Category: Metabolic

## Summary
Cardiolipin (CL) is an important component of the inner mitochondrial membrane where it constitutes about 20% of the total lipid composition. It is essential for the optimal function of numerous enzymes that are involved in mitochondrial energy metabolism (Wikipedia). Cardiolipin biosynthesis occurs mainly in the mitochondria, but there also exists an alternative synthesis route for CDP-diacylglycerol that takes place in the endoplasmic reticulum. This second route may supplement this pathway. All membrane-localized enzymes are coloured dark green in the image. First, dihydroxyacetone phosphate (or glycerone phosphate) from glycolysis is used by the cytosolic enzyme glycerol-3-phosphate dehydrogenase [NAD(+)] to synthesize sn-glycerol 3-phosphate. Second, the mitochondrial outer membrane enzyme glycerol-3-phosphate acyltransferase esterifies an acyl-group to the sn-1 position of sn-glycerol 3-phosphate to form 1-acyl-sn-glycerol 3-phosphate (lysophosphatidic acid or LPA). Third, the enzyme 1-acyl-sn-glycerol-3-phosphate acyltransferase converts LPA into phosphatidic acid (PA or 1,2-diacyl-sn-glycerol 3-phosphate) by esterifying an acyl-group to the sn-2 position of the glycerol backbone. PA is then transferred to the inner mitochondrial membrane to continue cardiolipin synthesis. Fourth, magnesium-dependent phosphatidate cytidylyltransferase catalyzes the conversion of PA into CDP-diacylglycerol. Fifth, CDP-diacylglycerol--glycerol-3-phosphate 3-phosphatidyltransferase synthesizes phosphatidylglycerophosphate (PGP). Sixth, phosphatidylglycerophosphatase and protein-tyrosine phosphatase dephosphorylates PGP to form phosphatidylglycerol (PG). Last, cardiolipin synthase catalyzes the synthesis of cardiolipin by transferring a phosphatidyl group from a second CDP-diacylglycerol to PG. It requires a divalent metal cation cofactor.

## Proteins
Phosphatidate cytidylyltransferase (CdsA-RA, B6IDT4); BcDNA.GH07066 (mino, Q9Y137); 1-acyl-sn-glycerol-3-phosphate acyltransferase (Agpat1, Q9VYJ4); Glycerol-3-phosphate dehydrogenase [NAD(+)], cytoplasmic (Gpdh, Q9VML0); CDP-diacylglycerol--glycerol-3-phosphate 3-phosphatidyltransferase (PL D, Q9VE36); Phosphatidylglycerophosphatase and protein-tyrosine phosphatase 1 (PTPMT1, Q9VCI6); Probable cardiolipin synthase (CMP-forming) (CLS, Q9VBN4)

## Metabolites
CDP-DG(14:0/14:0); CDP-DG(14:1(9Z)/15:0); CL(14:0/14:0/14:1(9Z)/15:0); Coenzyme A; Cytidine monophosphate; Cytidine triphosphate; Dihydroxyacetone phosphate; Glycerol 3-phosphate; Hydrogen Ion; LPA(14:0/0:0); NAD; NADH; PA(14:0/14:0); PG(14:0/14:0); PGP(14:0/14:0); Phosphate; Pyrophosphate; Tetradecanoyl-CoA; Water

## Reactions and transport
1. NADH + Dihydroxyacetone phosphate + Hydrogen Ion => NAD + Glycerol 3-phosphate; enzyme: Glycerol-3-phosphate dehydrogenase [NAD(+)], cytoplasmic (Gpdh)
2. Tetradecanoyl-CoA + Glycerol 3-phosphate => Coenzyme A + LPA(14:0/0:0); enzyme: BcDNA.GH07066 (mino)
3. LPA(14:0/0:0) + Tetradecanoyl-CoA => Coenzyme A + PA(14:0/14:0); enzyme: 1-acyl-sn-glycerol-3-phosphate acyltransferase (Agpat1)
4. Transport: PA(14:0/14:0) [Mitochondrial Outer Membrane] => PA(14:0/14:0) [Mitochondrial Inner Membrane]
5. PA(14:0/14:0) + Cytidine triphosphate => CDP-DG(14:0/14:0) + Pyrophosphate; enzyme: Phosphatidate cytidylyltransferase (CdsA-RA); EC 2.7.7.41
6. CDP-DG(14:0/14:0) + Glycerol 3-phosphate => Cytidine monophosphate + PGP(14:0/14:0); enzyme: CDP-diacylglycerol--glycerol-3-phosphate 3-phosphatidyltransferase (PL D); EC 2.7.8.5
7. Water + PGP(14:0/14:0) => PG(14:0/14:0) + Phosphate; enzyme: Phosphatidylglycerophosphatase and protein-tyrosine phosphatase 1 (PTPMT1)
8. CDP-DG(14:1(9Z)/15:0) + PG(14:0/14:0) => Cytidine monophosphate + CL(14:0/14:0/14:1(9Z)/15:0); enzyme: Probable cardiolipin synthase (CMP-forming) (CLS)

## Linked pathways
Glycolysis via Dihydroxyacetone phosphate